One subsystem of Genome-scale model of Yarrowia lipolytica W29 (yhong075-sketch/iyali26_gem), a genome-scale metabolic model of Yarrowia lipolytica: 26 reactions and 19 genes.

1. 2-deoxy-D-arabino-heptulosonate 7-phosphate synthetase, EC 2.5.1.54
   H2O + D-erythrose 4-phosphate + phosphoenolpyruvate → 7-phospho-2-dehydro-3-deoxy-D-arabino-heptonic acid + phosphate + 3 H+_p+1  (mitochondria)
   Genes: YALI1_B26153g or YALI1_C09308g Closed in the default model.

2. 3-deoxy-D-arabino-heptulosonate 7-phosphate synthetase, EC 2.5.1.54
   H2O + D-erythrose 4-phosphate + phosphoenolpyruvate → phosphate + 7-phospho-2-dehydro-3-deoxy-D-arabino-heptonic acid + 3 H+_p+1  (cytoplasm)
   Genes: YALI1_B26153g or YALI1_B29243g or YALI1_C09308g

3. 3-dehydroquinate synthase, EC 4.2.3.4
   7-phospho-2-dehydro-3-deoxy-D-arabino-heptonic acid + 3 H+_p+1 → phosphate + 3-dehydroquinate  (cytoplasm)
   Genes: COBRAProtein41

4. 3-dehydroquinate dehydratase, EC 4.2.1.10, 1.1.1.25, 2.5.1.19, 2.7.1.71, 4.2.3.4
   3-dehydroquinate → H2O + 3-dehydroshikimate  (cytoplasm)
   Genes: COBRAProtein41

5. shikimate dehydrogenase, EC 1.1.1.25
   H+_p+1 + NADPH + 3-dehydroshikimate → NADP(+)_C21H28N7O17P3 + shikimate  (cytoplasm)
   Genes: COBRAProtein41

6. prephenate dehydrogenase (NADP), EC 1.3.1.13, 1.3.1.78
   NADP(+)_C21H28N7O17P3 + prephenate → NADPH + CO2 + 3-(4-hydroxyphenyl)pyruvate  (cytoplasm)
   Genes: YALI1_F23441g

7. tyrosine transaminase, EC 2.6.1.5, 2.6.1.57
   L-glutamate + 3-(4-hydroxyphenyl)pyruvate ⇌ 2-oxoglutarate + L-tyrosine  (cytoplasm)
   Genes: YALI1_E24922g

8. phenylalanine transaminase, EC 2.6.1.5, 2.6.1.57
   2-oxoglutarate + L-phenylalanine ⇌ L-glutamate + keto-phenylpyruvate + H+_p+1  (cytoplasm)
   Genes: YALI1_E24922g

9. anthranilate phosphoribosyltransferase, EC 2.4.2.18
   PRPP + anthranilate + 2 H+_p+1 → diphosphate + N-(5-phospho-beta-D-ribosyl)anthranilate  (cytoplasm)
   Genes: YALI1_D35787g

10. phosphoribosylanthranilate isomerase, EC 5.3.1.24
   N-(5-phospho-beta-D-ribosyl)anthranilate + 3 H+_p+1 → 1-(2-carboxyphenylamino)-1-deoxy-D-ribulose 5-phosphate  (cytoplasm)
   Genes: YALI1_B10130g

11. indole-3-glycerol-phosphate synthase, EC 4.1.1.48, 4.1.3.27
   1-(2-carboxyphenylamino)-1-deoxy-D-ribulose 5-phosphate → 2 H+_p+1 + H2O + CO2 + 1-C-(indol-3-yl)glycerol 3-phosphate  (cytoplasm)
   Genes: YALI1_D13963g

12. chorismate synthase, EC 4.2.3.5
   5-O-(1-carboxyvinyl)-3-phosphoshikimic acid + 4 H+_p+1 → phosphate + chorismate  (cytoplasm)
   Genes: YALI1_D22237g

13. anthranilate synthase, EC 4.1.3.27, 4.1.1.48
   chorismate + L-glutamine → pyruvate + L-glutamate + anthranilate  (cytoplasm)
   Genes: YALI1_E17754g and YALI1_D13963g

14. phenylalanine transaminase, EC 2.6.1.1, 2.6.1.5, 2.6.1.57, 2.6.1.9
   pyruvate + L-phenylalanine ⇌ L-alanine + keto-phenylpyruvate + H+_p+1  (cytoplasm)
   Genes: YALI1_C06681g

15. fumarylacetoacetase, EC 3.7.1.2
   H2O + 4-fumaryl-acetoacetate + H+_p+1 → fumarate + acetoacetate  (cytoplasm)
   Genes: COBRAProtein978

16. tyrosine transaminase, EC 2.6.1.12, 2.6.1.58
   L-alanine + 3-(4-hydroxyphenyl)pyruvate ⇌ pyruvate + L-tyrosine  (cytoplasm)
   Genes: YALI1_C06681g

17. tryptophan transaminase, EC 2.6.1.27
   L-tryptophan + keto-phenylpyruvate → L-phenylalanine + indole-3-pyruvate  (cytoplasm)
   Genes: YALI1_C06681g

18. chorismate mutase, EC 5.4.99.5
   chorismate → prephenate  (cytoplasm)
   Genes: YALI1_E20751g

19. prephenate dehydratase, EC 4.2.1.51
   prephenate → H+_p+1 + H2O + CO2 + keto-phenylpyruvate  (cytoplasm)
   Genes: YALI1_B22549g

20. tryptophan synthase (indoleglycerol phosphate), EC 4.2.1.20
   L-serine + 1-C-(indol-3-yl)glycerol 3-phosphate → H2O + glyceraldehyde 3-phosphate + L-tryptophan  (cytoplasm)
   Genes: YALI1_F32232g

21. 4-hydroxyphenylpyruvate dioxygenase, EC 1.13.11.27
   oxygen + 3-(4-hydroxyphenyl)pyruvate → CO2 + homogentisate + H+_p+1  (cytoplasm)
   Genes: COBRAProtein977

22. homogentisate 1,2-dioxygenase, EC 1.13.11.5
   oxygen + homogentisate → H+_p+1 + 4-maleyl-acetoacetate  (cytoplasm)

23. maleylacetoacetate isomerase, EC 5.2.1.2
   4-maleyl-acetoacetate ⇌ 4-fumaryl-acetoacetate  (cytoplasm)

24. shikimate kinase, EC 2.7.1.71
   ATP + shikimate → 3 H+_p+1 + 3-phosphoshikimic acid + ADP  (cytoplasm)
   Genes: COBRAProtein41

25. 3-phosphoshikimate 1-carboxyvinyltransferase, EC 2.5.1.19
   phosphoenolpyruvate + 3-phosphoshikimic acid → phosphate + 5-O-(1-carboxyvinyl)-3-phosphoshikimic acid + H+_p+1  (cytoplasm)
   Genes: COBRAProtein41

26. tyrosine transaminase, EC 2.6.1.5, 2.6.1.1
   L-glutamate + 3-(4-hydroxyphenyl)pyruvate → 2-oxoglutarate + L-tyrosine  (peroxisome)
   Genes: YALI1_B03198g or YALI1_F36966g

Subsystem: Phenylalanine, tyrosine and tryptophan biosynthesis